Microcystis_aeruginosa_DIANCHI905_net_KBase_model (jackmeersman/ComputationalBiologyResearch): Thiamine metabolism
Organism: Microcystis aeruginosa FACHB-905 = DIANCHI905
7 reactions and 7 genes.
The model file names no subsystems; reactions are grouped by the subsystem or pathway that their identifiers have in BiGG, VMH, KEGG or MetaCyc, so a group may be only a fragment of its pathway.

1. glycine oxidase (rxn07295_c0), EC 1.4.3.19
   Glycine → 3 H+ + Iminoglycine  (cytosol_0)
   Genes: kb|g.25797.CDS.733

2. Thiamin hydrolase (rxn01537_c0), EC 3.5.99.2
   H2O + Thiamin → H+ + Toxopyrimidine + 4-Methyl-5--2-hydroxyethyl-thiazole  (cytosol_0)
   Genes: kb|g.25797.CDS.4068 or kb|g.25797.CDS.4727

3. ATP:4-amino-5-hydroxymethyl-2-methylpyrimidine 5-phosphotransferase (rxn02484_c0), EC 2.7.1.49
   ATP + Toxopyrimidine ⇌ ADP + H+ + 4-Amino-5-phosphomethyl-2-methylpyrimidine  (cytosol_0)
   Genes: kb|g.25797.CDS.1486

4. ATP:4-amino-2-methyl-5-phosphomethylpyrimidine phosphotransferase (rxn03108_c0), EC 2.7.4.7
   ATP + H+ + 4-Amino-5-phosphomethyl-2-methylpyrimidine ⇌ ADP + 4-Amino-2-methyl-5-diphosphomethylpyrimidine  (cytosol_0)
   Genes: kb|g.25797.CDS.1486

5. 2 methyl 4 amino 5 hydroxymethylpyrimidine diphosphate 4 methyl 5 2 phosphoethyl thiazole 2 methyl 4 aminopyridine 5 methenyltransferase (rxn02305_c0), EC 2.5.1.3
   4-Methyl-5--2-phosphoethyl-thiazole + 4-Amino-2-methyl-5-diphosphomethylpyrimidine ⇌ PPi + Thiamine phosphate  (cytosol_0)
   Genes: kb|g.25797.CDS.1958

6. ATP:thiamin-phosphate phosphotransferase (rxn00438_c0), EC 2.7.4.16
   ATP + H+ + Thiamine phosphate ⇌ ADP + TPP  (cytosol_0)
   Genes: kb|g.25797.CDS.2057

7. 1-Deoxy-D-xylulose-5-phosphate pyruvate-lyase (carboxylating) (rxn03909_c0), EC 2.2.1.7
   Pyruvate + H+ + Glyceraldehyde3-phosphate → CO2 + 1-deoxy-D-xylulose5-phosphate  (cytosol_0)
   Genes: kb|g.25797.CDS.2431